Organism: Homo sapiens
Category: Metabolite Pathway / Metabolic

Summary:
A triglyceride (TG, triacylglycerol, TAG, or triacylglyceride) is an ester derived from glycerol and three fatty acids. Triglycerides are the main constituents of body fat in humans and other animals, as well as vegetable fat. They are also present in the blood to enable the bidirectional transference of adipose fat and blood glucose from the liver, and are a major component of human skin oils. (Wikipedia) De novo biosynthesis of triglycerides is also known as the phosphatidic acid pathway, and it is mainly associated with the liver and adipose tissue. All membrane-localized enzymes are coloured dark green in the image. First, dihydroxyacetone phosphate (or glycerone phosphate) from glycolysis is used by the cytosolic enzyme glycerol-3-phosphate dehydrogenase [NAD(+)] to synthesize sn-glycerol 3-phosphate. Second, the mitochondrial outer membrane enzyme glycerol-3-phosphate acyltransferase esterifies an acyl-group to the sn-1 position of sn-glycerol 3-phosphate to form 1-acyl-sn-glycerol 3-phosphate (lysophosphatidic acid or LPA). The next three steps are localized to the endoplasmic reticulum membrane. The enzyme 1-acyl-sn-glycerol-3-phosphate acyltransferase converts LPA into phosphatidic acid (1,2-diacyl-sn-glycerol 3-phosphate) by esterifying an acyl-group to the sn-2 position of the glycerol backbone. Next, magnesium-dependent phosphatidate phosphatase catalyzes the conversion of phosphatidic acid into diacylglycerol. Last, the enzyme diacylglycerol O-acyltransferase synthesizes triacylglycerol from diacylglycerol and a fatty acyl-CoA.

Proteins:
Glycerol-3-phosphate acyltransferase 1, mitochondrial (GPAM, Q9HCL2); Glycerol-3-phosphate dehydrogenase [NAD(+)], cytoplasmic (GPD1, P21695); 1-acyl-sn-glycerol-3-phosphate acyltransferase alpha (AGPAT1, Q99943); Diacylglycerol O-acyltransferase 1 (DGAT1, O75907); Phosphatidate phosphatase LPIN1 (LPIN1, Q14693)

Metabolites:
Coenzyme A; DG(18:0/20:2(11Z,14Z)/0:0); Dihydroxyacetone phosphate; Eicosadienoyl-CoA; Glycerol 3-phosphate; Hydrogen Ion; LPA(18:0/0:0); NAD; NADH; PA(18:0/20:2(11Z,14Z)); Phosphate; Stearidonoyl-CoA; Stearoyl-CoA; TG(18:0/20:2(11Z,14Z)/18:4(6Z,9Z,12Z,15Z)); Water

Steps:
1. NADH + Dihydroxyacetone phosphate + Hydrogen Ion => NAD + Glycerol 3-phosphate; catalyst: Glycerol-3-phosphate dehydrogenase [NAD(+)], cytoplasmic (GPD1)
2. Stearoyl-CoA + Glycerol 3-phosphate => Coenzyme A + LPA(18:0/0:0); catalyst: Glycerol-3-phosphate acyltransferase 1, mitochondrial (GPAM)
3. LPA(18:0/0:0) + Eicosadienoyl-CoA => Coenzyme A + PA(18:0/20:2(11Z,14Z)); catalyst: 1-acyl-sn-glycerol-3-phosphate acyltransferase alpha (AGPAT1)
4. Water + PA(18:0/20:2(11Z,14Z)) => Phosphate + DG(18:0/20:2(11Z,14Z)/0:0); catalyst: Phosphatidate phosphatase LPIN1 (LPIN1)
5. DG(18:0/20:2(11Z,14Z)/0:0) + Stearidonoyl-CoA => Coenzyme A + TG(18:0/20:2(11Z,14Z)/18:4(6Z,9Z,12Z,15Z)); catalyst: Diacylglycerol O-acyltransferase 1 (DGAT1)

Linked pathways:
Glycolysis via Dihydroxyacetone phosphate

References:
PMID 18238778, PMID 21873652, PMID 16214399, PMID 8944226, PMID 24549054, PMID 7772607, PMID 14702039, PMID 17974005

Pathway: De Novo Triacylglycerol Biosynthesis TG(18:0/20:2(11Z,14Z)/18:4(6Z,9Z,12Z,15Z)) (SMP0032969, PW033871)